One subsystem of AGORA2 Streptococcus parasanguinis ATCC 903, a genome-scale metabolic model of Streptococcus parasanguinis ATCC 903, version 2.01: 31 reactions and 30 genes.

reaction | equation | compartment | EC | gene rule | PMID
Cobinamide adenyltransferase | ATP + Cobinamide + H+ ⇌ Adenosyl cobinamide + triphosphate(5-) | cytosol | 2.5.1.17 | g.3590.peg.1793 | -
Adenosyl cobinamide kinase | Adenosyl cobinamide + ATP → Adenosyl cobinamide phosphate + ADP + H+ | cytosol | 2.7.1.156 | g.3590.peg.1643 | -
Adenosyl cobinamide phosphate guanyltransferase | Adenosyl cobinamide phosphate + GTP + H+ → Adenosine-GDP-cobinamide + Diphosphate | cytosol | 2.7.1.156 | 888048.3.252_35.peg | -
Adenosylcobalamin 5-phosphate synthase | Adenosine-GDP-cobinamide + N1-(alpha-D-ribosyl)-5,6-dimethylbenzimidazole → Adenosylcobalamin + GMP + H+ | cytosol | 3.1.3.73 | 888048.3.253_37.peg | -
Adenosyl cobinamide kinase (GTP) | Adenosyl cobinamide + GTP → Adenosyl cobinamide phosphate + GDP + H+ | cytosol | 2.7.1.156 | g.3590.peg.1643 | -
precorrin-3B C17-methyltransferase | S-Adenosyl-L-methionine + cobalt-precorrin 3 → S-Adenosyl-L-homocysteine + cobalt-precorrin 4 | cytosol | 2.1.1.131 | 888048.3.236_9.peg or 888048.3.237_9.peg | -
S adenosyl L methionine precorrin 1 C methyltransferase | S-Adenosyl-L-methionine + Precorrin 1 ⇌ S-Adenosyl-L-homocysteine + dihydrosirohydrochlorin | cytosol | - | g.3590.peg.1504 | -
S adenosyl L methionine uroporphyrinogen III C methyltransferase | S-Adenosyl-L-methionine + Uroporphyrinogen III ⇌ S-Adenosyl-L-homocysteine + H+ + Precorrin 1 | cytosol | - | g.3590.peg.1504 | -
precorrin-2 C20-methyltransferase | S-Adenosyl-L-methionine + dihydrosirohydrochlorin → S-Adenosyl-L-homocysteine + H+ + Precorrin 3 A | cytosol | 2.1.1.130 | 888048.3.241.peg | -
sirohydrochlorin cobaltochelatase | Co2+ + dihydrosirohydrochlorin → cobalt-precorrin 2 + 3 H+ | cytosol | 4.99.1.3 | 888048.3.peg.240 | -
sirohydrochlorin dehydrogenase (NAD) | dihydrosirohydrochlorin + NAD+ → H+ + NADH + sirohydrochlorin | cytosol | 1.3.1.76, 2.1.1.107 | 888048.3.239_2.peg or 888048.3.246_1.peg | -
sirohydrochlorin cobaltochelatase, irreversible | Co2+ + sirohydrochlorin → cobalt-precorrin 2 + H+ | cytosol | 4.99.1.3 | 888048.3.240_3.peg | -
sirohydrochlorin ferrochelatase | Fe2+ + sirohydrochlorin → 3 H+ + Siroheme | cytosol | 2.1.1.107, 1.3.1.76, 4.99.1.4 | - | -
Precorrin-5 C1-methyltransferase, step 2 | S-Adenosyl-L-methionine + Cobalt-precorrin-5b → S-Adenosyl-L-homocysteine + cobalt-precorrin 6 | cytosol | - | 888048.3.232_13.peg | -
precorrin-6A reductase | cobalt-precorrin 6 + H+ + NADPH → cobalt-dihydro-precorrin 6 + NADP+ | cytosol | 1.3.1.54 | 888048.3.238_15.peg | -
precorrin-6Y C5,15-methyltransferase (decarboxylating) | 2 S-Adenosyl-L-methionine + cobalt-dihydro-precorrin 6 → 2 S-Adenosyl-L-homocysteine + CO2 + cobalt-precorrin 8 + H+ | cytosol | 2.1.1.132 | 888048.3.233_21.peg | -
precorrin-8X methylmutase | cobalt-precorrin 8 ⇌ Cobyrinate | cytosol | 5.4.1.2 | 888048.3.230_24.peg or 888048.3.231_24.peg | -
Cob(II)yrinate a,c-diamide synthase (glutamine-hydrolysing) | 2 ATP + Cobyrinate + 2 L-glutamine + H2O → 2 ADP + Cob(II)yrinate a,c diamide + 2 L-glutamate + H+ + Diphosphate | cytosol | 6.3.1.- | 888048.3.228_27.peg | -
cob(II)yrinic acid a,c-diamide reductase | 2 Cob(II)yrinate a,c diamide + NADH → 2 Cob(I)yrinate a,c diamide + H+ + NAD+ | cytosol | 1.16.8.1 | 888048.3.peg.209 or 888048.3.peg.245 | -
cob(I)yrinic acid a,c-diamide adenosyltransferase | ATP + Cob(I)yrinate a,c diamide + H+ → Adenosyl cobyrinate diamide + triphosphate(5-) | cytosol | 2.5.1.17 | 888048.3.209_31.peg or 888048.3.245_31.peg | -
adenosylcobyric acid synthase (glutamine-hydrolysing) | Adenosyl cobyrinate diamide + 4 ATP + 4 L-glutamine + 4 H2O → adenosyl-cobyric acid + 4 ADP + 4 L-glutamate + 4 H+ + 4 phosphate | cytosol | 6.3.5.10 | 888048.3.1995.peg or 888048.3.244.peg or 888048.3.73.peg | -
adenosylcobinamide-phosphate synthase | adenosyl-cobyric acid + D-1-Aminopropan-2-ol O-phosphate + ATP → Adenosyl cobinamide phosphate + ADP + H+ + phosphate | cytosol | 6.3.1.10 | 888048.3.229_33.peg | -
precorrin-3B C17-methyltransferase | S-Adenosyl-L-methionine + Precorrin 3B → S-Adenosyl-L-homocysteine + 3 H+ + Precorrin 4 | cytosol | 2.1.1.131 | 888048.3.236_9.peg or 888048.3.237_9.peg | -
precorrin-4 C11-methyltransferase | S-Adenosyl-L-methionine + Precorrin 4 → S-Adenosyl-L-homocysteine + H+ + Precorrin 5 | cytosol | 2.1.1.133 | 888048.3.235.peg | -
precorrin-6A reductase | H+ + NADPH + Precorrin 6A → NADP+ + Precorrin 6B | cytosol | 1.3.1.54 | 888048.3.238_15.peg | -
precorrin-6Y C5,15-methyltransferase (decarboxylating) | 2 S-Adenosyl-L-methionine + Precorrin 6B → 2 S-Adenosyl-L-homocysteine + CO2 + 2 H+ + Precorrin 8 | cytosol | 2.1.1.132 | 888048.3.234_17.peg | -
precorrin-8X methylmutase | H+ + Precorrin 8 → Hydrogenobyrinate | cytosol | 5.4.1.2 | 888048.3.230_24.peg or 888048.3.231_24.peg | -
Hydrogenobyrinate  <=> Hydrogenobyrinate a,c diamide | 2 ATP + 2 L-glutamine + H2O + Hydrogenobyrinate → 2 ADP + 2 L-glutamate + H+ + Hydrogenobyrinate a,c diamide + Diphosphate | cytosol | 6.3.5.9, 6.3.5.11 | 888048.3.228_27.peg | -
protoporphyrinogen oxidase (anaerobic) | 3 Fumarate + Protoporphyrinogen IX → Protoporphyrin + 3 Succinate | cytosol | 1.3.3.4 | - | -
alpha-ribazole 5-phosphate phosphatase | N1-(5-Phospho-alpha-D-ribosyl)-5,6-dimethylbenzimidazole + H2O → phosphate + N1-(alpha-D-ribosyl)-5,6-dimethylbenzimidazole | cytosol | 3.1.3.- | g.3590.peg.1734 | -
threonine-phosphate decarboxylase | H+ + L-Threonine O-3-phosphate → D-1-Aminopropan-2-ol O-phosphate + CO2 | cytosol | 4.1.1.81 | 888048.3.206.peg | -

Subsystem: Vitamin B12 metabolism